Secondary transporters in an organism or community that the file does not name
Subsystem of P3_B12 (Mvgnu/glyclact), a genome-scale metabolic model of an organism or community that the file does not name. It holds 6 reactions and 3 genes.
The model file names no subsystems; reactions are grouped by the subsystem or pathway that their identifiers have in BiGG, VMH, KEGG or MetaCyc, so a group may be only a fragment of its pathway.

1. CELBt2
   Cellobiose [extracellular space] + H+ [extracellular space] → Cellobiose [cytosol] + H+ [cytosol]
   Genes: FGFGBCHD_01883

2. Chorismate transport inout via proton symport
   Chorismate [extracellular space] + H+ [extracellular space] → Chorismate [cytosol] + H+ [cytosol]
   MetaNetX MNXR96710

3. GALt2_3
   Beta D-Galactose [extracellular space] + H+ [extracellular space] → Beta D-Galactose [cytosol] + H+ [cytosol]
   Genes: FGFGBCHD_01883

4. GLCAt2
   Alpha D-glucose [extracellular space] + H+ [extracellular space] → Alpha D-glucose [cytosol] + H+ [cytosol]
   Genes: FGFGBCHD_01883

5. MALt3r
   H+ [extracellular space] + L-Malate [cytosol] → H+ [cytosol] + L-Malate [extracellular space]
   Genes: FGFGBCHD_00573

6. D sorbitol transport in via proton symport
   H+ [extracellular space] + D-Sorbitol [extracellular space] → H+ [cytosol] + D-Sorbitol [cytosol]
   Genes: FGFGBCHD_01459 or FGFGBCHD_01883
   MetaNetX MNXR104291